One subsystem of Model Exported from COBRA Toolbox (emilpaulitz/PCM), a genome-scale metabolic model of an organism or community that the file does not name: 7 reactions and 9 genes.

1. ATP:L-aspartate 4-phosphotransferase, EC 2.7.2.4
   Adenosine 5-triphosphate + Aspartate → Adenosine 5-diphosphate + Aspartyl-4-phosphate  (chloroplast)
   Genes: LOC103696968 or LOC103707814 or LOC103715905 or lcl_NC_052392.1_prot_XP_017700393.2_1116 or lcl_NC_052400.1_prot_XP_008776937.1_586

2. L-Aspartate-4-semialdehyde:NADP+ oxidoreductase (phosphorylating), EC 1.2.1.11
   Nicotinamide adenine dinucleotide phosphate + Orthophosphate + Aspartate 4-semialdehyde ⇌ Nicotinamide adenine dinucleotide phosphate - reduced + H+, proton + Aspartyl-4-phosphate  (chloroplast)
   Genes: LOC103723747 or LOC120113233

3. L-Homoserine:NAD+ oxidoreductase, EC 1.1.1.3
   Nicotinamide adenine dinucleotide + Homoserine ⇌ Nicotinamide adenine dinucleotide - reduced + H+, proton + Aspartate 4-semialdehyde  (chloroplast)
   Genes: LOC103715905 or lcl_NC_052392.1_prot_XP_017700393.2_1116

4. L-homoserine:NADP+ oxidoreductase, EC 1.1.1.3
   Nicotinamide adenine dinucleotide phosphate + Homoserine ⇌ Nicotinamide adenine dinucleotide phosphate - reduced + H+, proton + Aspartate 4-semialdehyde  (chloroplast)
   Genes: LOC103715905 or lcl_NC_052392.1_prot_XP_017700393.2_1116

5. 2,3,4,5-tetrahydrodipicolinate:NAD+ 4-oxidoreductase, EC 1.17.1.8
   H2O, water + Nicotinamide adenine dinucleotide + 2,3,4,5-Tetrahydrodipicolinate ⇌ Nicotinamide adenine dinucleotide - reduced + H+, proton + (2S,4S)-4-Hydroxy-2,3,4,5-tetrahydrodipicolinate  (chloroplast)

6. LL-2,6-diaminoheptanedioate:2-oxoglutarate aminotransferase, EC 2.6.1.83
   alpha-Ketoglutarate, 2-Oxoglutarate + Diaminopimelate ⇌ H2O, water + Glutamate + H+, proton + 2,3,4,5-Tetrahydrodipicolinate  (chloroplast)
   Genes: LOC103714929

7. LL-2,6-Diaminoheptanedioate 2-epimerase, EC 5.1.1.7
   Diaminopimelate ⇌ meso-Diaminopimelate  (chloroplast)
   Genes: LOC103696499

Subsystem: Lysine biosynthesis